A KEGG organism pathway
Organism: Aeromicrobium yanjiei (Prokaryotes > Bacteria > Actinomycetota > Aeromicrobium) (part 2 of 2)
Projected from a reference pathway through KEGG orthologs, so not all of it need apply to this organism.

Further reactions:
Pyruvate <=> Acetyl-CoA. Pyruvate + CoA + NAD+ <=> Acetyl-CoA + CO2 + NADH + H+ (R00209, EC 1.2.1.104). Catalysed by pyruvate dehydrogenase E1 component: aceE (GEV26_06140); dihydrolipoyl dehydrogenase: lpdA; pyruvate dehydrogenase E2 component (dihydrolipoyllysine-residue acetyltransferase): sucB (GEV26_06615).
Oxaloacetate <=> Phosphoenolpyruvate. GTP + Oxaloacetate <=> GDP + Phosphoenolpyruvate + CO2 (R00431, EC 4.1.1.32). Catalysed by phosphoenolpyruvate carboxykinase (GTP): GEV26_00960.
Oxaloacetate <=> Phosphoenolpyruvate. ITP + Oxaloacetate <=> IDP + Phosphoenolpyruvate + CO2 (R00726, EC 4.1.1.32). Catalysed by phosphoenolpyruvate carboxykinase (GTP): GEV26_00960.
Sinapyl alcohol <=> Syringyl lignin (R03919, EC 1.11.1.21). Catalysed by catalase-peroxidase: katG (GEV26_04310).
(S)-4-Hydroxymandelate <=> 4-Hydroxyphenylglyoxylate. (S)-4-Hydroxymandelate + Oxygen <=> 4-Hydroxyphenylglyoxylate + Hydrogen peroxide (R06633, EC 1.1.3.46). Catalysed by 4-hydroxymandelate oxidase: GEV26_17485.
L-Tyrosine <=> 3-(4-Hydroxyphenyl)pyruvate. L-Tyrosine + 2-Oxoglutarate <=> 3-(4-Hydroxyphenyl)pyruvate + L-Glutamate (R00734, EC 2.6.1.9). Catalysed by histidinol-phosphate aminotransferase: GEV26_07015, GEV26_17010.
Coniferyl alcohol <=> Guaiacyl lignin (R02596, EC 1.11.1.21). Catalysed by catalase-peroxidase: katG.
4-Coumaryl alcohol <=> p-Hydroxyphenyl lignin (R04007, EC 1.11.1.21). Catalysed by catalase-peroxidase: katG.
Isopentenyl diphosphate + Geranyl diphosphate <=> 2-cis,6-trans-Farnesyl diphosphate. Geranyl diphosphate + Isopentenyl diphosphate <=> 2-cis,6-trans-Farnesyl diphosphate + Diphosphate (R08528, EC 2.5.1.68). Catalysed by short-chain Z-isoprenyl diphosphate synthase: GEV26_13320.
Dimethylallyl diphosphate <=> tRNA containing 6-isopentenyladenosine. Dimethylallyl diphosphate + tRNA adenine <=> Diphosphate + tRNA containing 6-isopentenyladenosine (R01122, EC 2.5.1.75). Catalysed by tRNA dimethylallyltransferase: miaA (GEV26_11120).
Dimethylallyl diphosphate <=> 1-Hydroxy-2-methyl-2-butenyl 4-diphosphate. Dimethylallyl diphosphate + 2 Oxidized ferredoxin + H2O <=> 1-Hydroxy-2-methyl-2-butenyl 4-diphosphate + 2 Reduced ferredoxin + 2 H+ (R08210, EC 1.17.7.4). Catalysed by 4-hydroxy-3-methylbut-2-en-1-yl diphosphate reductase: GEV26_13215.
Menaquinone <=> Menaquinol. Menaquinone + H+ + NADH <=> Menaquinol + NAD+ (R02964, EC 1.6.5.2). Catalysed by NAD(P)H dehydrogenase (quinone): GEV26_10630; NAD(P)H dehydrogenase (quinone): GEV26_13410.
6-Amino-6-deoxyfutalosine <=> Futalosine. 6-Amino-6-deoxyfutalosine + H2O <=> Futalosine + Ammonia (R10695, EC 3.5.4.40). Catalysed by aminodeoxyfutalosine deaminase: GEV26_00600.
Phylloquinol <=> Phylloquinone. Phylloquinone + NADH + H+ <=> Phylloquinol + NAD+ (R03816, EC 1.6.5.2). Catalysed by NAD(P)H dehydrogenase (quinone): GEV26_10630; NAD(P)H dehydrogenase (quinone): GEV26_13410.
L-Valine <=> 3-Methyl-2-oxobutanoic acid. L-Valine + Pyruvate <=> 3-Methyl-2-oxobutanoic acid + L-Alanine (R01215, EC 2.6.1.66). Catalysed by alanine-synthesizing transaminase: GEV26_06960.
L-Valine <=> 3-Methyl-2-oxobutanoic acid. L-Valine + H2O + NAD+ <=> 3-Methyl-2-oxobutanoic acid + Ammonia + NADH + H+ (R01434, EC 1.4.1.23). Catalysed by valine dehydrogenase (NAD+): GEV26_02040.
2-Oxoglutarate <=> Succinyl-CoA. 2-Oxoglutarate + CoA + NAD+ <=> Succinyl-CoA + CO2 + NADH + H+ (R08549, EC 1.2.1.105). Catalysed by dihydrolipoyl dehydrogenase: lpdA; multifunctional 2-oxoglutarate metabolism enzyme: GEV26_12640.
L-Glutamate <=> 2-Oxoglutarate. 2 L-Glutamate + NADP+ <=> L-Glutamine + 2-Oxoglutarate + NADPH + H+ (R00114, EC 1.4.1.13). Catalysed by glutamate synthase (NADPH) large chain: gltB (GEV26_07115); glutamate synthase (NADPH) small chain: gltD (GEV26_07120).
L-Glutamate <=> L-Glutamyl 5-phosphate. ATP + L-Glutamate <=> ADP + L-Glutamyl 5-phosphate (R00239, EC 2.7.2.11). Catalysed by glutamate 5-kinase: GEV26_05425.
L-Glutamate <=> N-Acetyl-L-glutamate. Acetyl-CoA + L-Glutamate <=> CoA + N-Acetyl-L-glutamate (R00259, EC 2.3.1.1). Catalysed by glutamate N-acetyltransferase / amino-acid N-acetyltransferase: argJ (GEV26_09965); N-acetylglutamate synthase: GEV26_12995.
N-Acetyl-L-glutamate <=> N-Acetyl-L-glutamate 5-phosphate. ATP + N-Acetyl-L-glutamate <=> ADP + N-Acetyl-L-glutamate 5-phosphate (R02649, EC 2.7.2.8). Catalysed by acetylglutamate kinase: argB (GEV26_09960).
Uroporphyrinogen I <=> Coproporphyrinogen I. Uroporphyrinogen I <=> Coproporphyrinogen I + 4 CO2 (R04972, EC 4.1.1.37). Catalysed by uroporphyrinogen decarboxylase: hemE.
Coproporphyrinogen III <=> Coproporphyrin III. Coproporphyrinogen III + 3 Oxygen <=> Coproporphyrin III + 3 Hydrogen peroxide (R04178, EC 1.3.3.15). Catalysed by protoporphyrinogen/coproporphyrinogen III oxidase: hemG.
Protoporphyrin <=> Magnesium protoporphyrin. ATP + Protoporphyrin + Magnesium cation + H2O <=> ADP + Orthophosphate + Magnesium protoporphyrin + 2 H+ (R03877, EC 6.6.1.1). Catalysed by magnesium chelatase subunit I: GEV26_08520.
Heme <=> Heme O. Heme + H2O + trans,trans-Farnesyl diphosphate <=> Heme O + Diphosphate (R07411, EC 2.5.1.141). Catalysed by heme o synthase: GEV26_07935.
Heme O <=> Heme A. Heme O + H2O + 2 Acceptor <=> Heme A + 2 Reduced acceptor (R07412, EC 1.17.99.9). Catalysed by heme a synthase: GEV26_08010.
Heme <=> Biliverdin. Heme + 6 Reduced ferredoxin + 3 Oxygen + 6 H+ <=> Biliverdin + Fe2+ + CO + 6 Oxidized ferredoxin + 3 H2O (R11579, EC 1.14.15.20). Catalysed by heme oxygenase (biliverdin-producing, ferredoxin): GEV26_03420.
3-Phospho-D-glycerate <=> 3-Phospho-D-glyceroyl phosphate. ATP + 3-Phospho-D-glycerate <=> ADP + 3-Phospho-D-glyceroyl phosphate (R01512, EC 2.7.2.3). Catalysed by phosphoglycerate kinase: pgk (GEV26_07885).
3-Phospho-D-glycerate <=> 3-Phosphonooxypyruvate. 3-Phospho-D-glycerate + NAD+ <=> 3-Phosphonooxypyruvate + NADH + H+ (R01513, EC 1.1.1.95). Catalysed by D-3-phosphoglycerate dehydrogenase / 2-oxoglutarate reductase: serA (GEV26_17545).
L-Serine <=> Pyruvate. L-Serine <=> Pyruvate + Ammonia (R00220, EC 4.3.1.19). Catalysed by threonine dehydratase: ilvA (GEV26_03840), GEV26_13370.
L-Serine <=> O-Phospho-L-serine. O-Phospho-L-serine + H2O <=> L-Serine + Orthophosphate (R00582, EC 3.1.3.3). Catalysed by phosphoserine phosphatase: serB (GEV26_08130).
O-Phospho-L-serine <=> 3-Phosphonooxypyruvate. O-Phospho-L-serine + 2-Oxoglutarate <=> 3-Phosphonooxypyruvate + L-Glutamate (R04173, EC 2.6.1.52). Catalysed by phosphoserine aminotransferase: GEV26_14280.
L-Serine <=> L-Cysteine. L-Serine + Hydrogen sulfide <=> L-Cysteine + H2O (R00891, EC 4.2.1.22). Catalysed by cystathionine beta-synthase: GEV26_10615.
L-Serine <=> L-Cystathionine. L-Serine + L-Homocysteine <=> L-Cystathionine + H2O (R01290, EC 4.2.1.22). Catalysed by cystathionine beta-synthase: GEV26_10615.
L-Cystathionine <=> L-Homocysteine. L-Cystathionine + H2O <=> L-Homocysteine + Ammonia + Pyruvate (R01286, EC 4.4.1.13). Catalysed by cysteine-S-conjugate beta-lyase: GEV26_01265.
L-Homocysteine <=> L-Methionine. 5-Methyltetrahydrofolate + L-Homocysteine <=> Tetrahydrofolate + L-Methionine (R00946, EC 2.1.1.13). Catalysed by 5-methyltetrahydrofolate--homocysteine methyltransferase: metH (GEV26_08655), GEV26_13495.
2-(2'-Methylthio)ethylmalic acid <=> 3-(2'-Methylthio)ethylmalic acid (R08620, EC 4.2.1.170). Catalysed by 3-isopropylmalate/(R)-2-methylmalate dehydratase large subunit: leuC.
2-Oxo-5-methylthiopentanoic acid <=> Homomethionine. 2-Oxo-5-methylthiopentanoic acid + L-Amino acid <=> Homomethionine + 2-Oxo acid (R08622, EC 2.6.1.-). Catalysed by branched-chain amino acid aminotransferase: GEV26_10415, GEV26_11995.
D-Glycerate <=> 2-Phospho-D-glycerate. D-Glycerate + ATP <=> 2-Phospho-D-glycerate + ADP (R08572, EC 2.7.1.165). Catalysed by glycerate 2-kinase: GEV26_06675.
2-Phospho-D-glycerate <=> Phosphoenolpyruvate. 2-Phospho-D-glycerate <=> Phosphoenolpyruvate + H2O (R00658, EC 4.2.1.11). Catalysed by enolase 1/2/3: GEV26_13650.
2-Phospho-D-glycerate <=> 3-Phospho-D-glycerate (R01518, EC 5.4.2.11). Catalysed by 2,3-bisphosphoglycerate-dependent phosphoglycerate mutase: GEV26_02830.
Ammonia <=> Carbamoyl phosphate. ATP + Ammonia + HCO3- <=> ADP + Carbamoyl phosphate + H2O (R00150, EC 2.7.2.2). Catalysed by carbamate kinase: arcC (GEV26_08465).
Ammonia <=> L-Glutamine. L-Glutamine + H2O <=> L-Glutamate + Ammonia (R00256, EC 3.5.1.2, 6.3.5.5). Catalysed by glutaminase: GEV26_08270; carbamoyl-phosphate synthase large subunit: carB; carbamoyl-phosphate synthase small subunit: carA; phosphoribosylformylglycinamidine synthase subunit PurQ / glutaminase: purQ (GEV26_01925).
L-Proline <=> (S)-1-Pyrroline-5-carboxylate. L-Proline + NAD+ <=> (S)-1-Pyrroline-5-carboxylate + NADH + H+ (R01248, EC 1.5.1.2). Catalysed by pyrroline-5-carboxylate reductase: GEV26_15910.
L-Proline <=> (S)-1-Pyrroline-5-carboxylate. L-Proline + NADP+ <=> (S)-1-Pyrroline-5-carboxylate + NADPH + H+ (R01251, EC 1.5.1.2). Catalysed by pyrroline-5-carboxylate reductase: GEV26_15910.
L-Proline <=> (S)-1-Pyrroline-5-carboxylate. L-Proline + Quinone <=> (S)-1-Pyrroline-5-carboxylate + Hydroquinone (R01253, EC 1.5.5.2). Catalysed by RHH-type transcriptional regulator, proline utilization regulon repressor / proline dehydrogenase / delta 1-pyrroline-5-carboxylate dehydrogenase: GEV26_07370.
ATP + Glycerol <=> ADP + sn-Glycerol 3-phosphate (R00847, EC 2.7.1.30). Catalysed by glycerol kinase: glpK (GEV26_04865).
Links sn-Glycerol 3-phosphate and Glycerol. sn-Glycerol 3-phosphate + H2O <=> Glycerol + Orthophosphate (R00841, EC 3.1.3.21). Catalysed by glycerol-1-phosphatase: GEV26_09855.
Links D-Glyceraldehyde and D-Glycerate. D-Glyceraldehyde + NAD+ + H2O <=> D-Glycerate + NADH + H+ (R01752, EC 1.2.1.3). Catalysed by aldehyde dehydrogenase (NAD+): GEV26_09685.
Links Triacylglycerol and 1,2-Diacyl-sn-glycerol. Triacylglycerol + H2O <=> 1,2-Diacyl-sn-glycerol + Fatty acid (R02250, EC 3.1.1.3). Catalysed by triacylglycerol lipase: GEV26_05150.
Phosphatidate <=> CDP-diacylglycerol. CTP + Phosphatidate <=> Diphosphate + CDP-diacylglycerol (R01799, EC 2.7.7.41). Catalysed by phosphatidate cytidylyltransferase: GEV26_11660.
Phosphatidate <=> 1-Acyl-sn-glycerol 3-phosphate. Phosphatidate + CoA <=> 1-Acyl-sn-glycerol 3-phosphate + Acyl-CoA (R02241, EC 2.3.1.51). Catalysed by 1-acyl-sn-glycerol-3-phosphate acyltransferase: GEV26_06800.
1,2-Diacyl-sn-glycerol <=> Phosphatidate. ATP + 1,2-Diacyl-sn-glycerol <=> ADP + Phosphatidate (R02240, EC 2.7.1.107). Catalysed by diacylglycerol kinase (ATP): GEV26_01870.
Links Triacylglycerol and 1,2-Diacyl-sn-glycerol. Triacylglycerol + CoA <=> 1,2-Diacyl-sn-glycerol + Acyl-CoA (R02251, EC 2.3.1.20). Catalysed by wax synthase / diacylglycerol O-acyltransferase: GEV26_03660, GEV26_12790.
ADP <=> ATP. ATP + NDP <=> ADP + Nucleoside triphosphate (R00331, EC 2.7.4.6). Catalysed by nucleoside-diphosphate kinase: GEV26_05340.
L-Ornithine <=> L-Glutamate 5-semialdehyde. L-Ornithine + 2-Oxoglutarate <=> L-Glutamate 5-semialdehyde + L-Glutamate (R00667, EC 2.6.1.13). Catalysed by ornithine--oxo-acid transaminase: rocD (GEV26_09100).
L-Glutamate 5-semialdehyde <=> L-Glutamyl 5-phosphate. L-Glutamate 5-semialdehyde + Orthophosphate + NADP+ <=> L-Glutamyl 5-phosphate + NADPH + H+ (R03313, EC 1.2.1.41). Catalysed by glutamate-5-semialdehyde dehydrogenase: GEV26_05430.
N-Acetyl-L-glutamate 5-semialdehyde <=> N-Acetyl-L-glutamate 5-phosphate. N-Acetyl-L-glutamate 5-semialdehyde + Orthophosphate + NADP+ <=> N-Acetyl-L-glutamate 5-phosphate + NADPH + H+ (R03443, EC 1.2.1.38). Catalysed by N-acetyl-gamma-glutamyl-phosphate reductase: GEV26_09970.
sn-Glycerol 3-phosphate <=> Glycerone phosphate. sn-Glycerol 3-phosphate + NAD+ <=> Glycerone phosphate + NADH + H+ (R00842, EC 1.1.1.94). Catalysed by glycerol-3-phosphate dehydrogenase (NAD(P)+): GEV26_05970.
sn-Glycerol 3-phosphate <=> Glycerone phosphate. sn-Glycerol 3-phosphate + NADP+ <=> Glycerone phosphate + NADPH + H+ (R00844, EC 1.1.1.94). Catalysed by glycerol-3-phosphate dehydrogenase (NAD(P)+): GEV26_05970.
sn-Glycerol 3-phosphate <=> Glycerone phosphate. sn-Glycerol 3-phosphate + FAD <=> Glycerone phosphate + FADH2 (R00848, EC 1.1.5.3). Catalysed by glycerol-3-phosphate dehydrogenase: GEV26_04875.
D-Ribulose 5-phosphate <=> D-Xylulose 5-phosphate (R01529, EC 5.1.3.1). Catalysed by ribulose-phosphate 3-epimerase: rpe (GEV26_10075).
2-Polyprenyl-6-methoxy-1,4-benzoquinone <=> 2-Polyprenyl-3-methyl-6-methoxy-1,4-benzoquinone. 2-Polyprenyl-6-methoxy-1,4-benzoquinone + S-Adenosyl-L-methionine <=> 2-Polyprenyl-3-methyl-6-methoxy-1,4-benzoquinone + S-Adenosyl-L-homocysteine (R08774). Catalysed by demethylmenaquinone methyltransferase / 2-methoxy-6-polyprenyl-1,4-benzoquinol methylase: GEV26_15700.
D-Fructose 6-phosphate <=> D-Fructose 1,6-bisphosphate. ATP + D-Fructose 6-phosphate <=> ADP + D-Fructose 1,6-bisphosphate (R00756, EC 2.7.1.11). Catalysed by 6-phosphofructokinase 1: GEV26_17280; ATP-dependent phosphofructokinase / diphosphate-dependent phosphofructokinase: GEV26_06805.
D-Fructose 1,6-bisphosphate <=> Glycerone phosphate + D-Glyceraldehyde 3-phosphate (R01068, EC 4.1.2.13). Catalysed by fructose-bisphosphate aldolase, class II: fbaA (GEV26_01855).
D-Glyceraldehyde 3-phosphate <=> Glycerone phosphate (R01015, EC 5.3.1.1). Catalysed by triosephosphate isomerase (TIM): GEV26_07890.
D-Glyceraldehyde 3-phosphate <=> 3-Phospho-D-glyceroyl phosphate. D-Glyceraldehyde 3-phosphate + Orthophosphate + NAD+ <=> 3-Phospho-D-glyceroyl phosphate + NADH + H+ (R01061, EC 1.2.1.12). Catalysed by glyceraldehyde 3-phosphate dehydrogenase (phosphorylating): gap (GEV26_07880).
D-Glyceraldehyde 3-phosphate + D-Fructose 6-phosphate <=> D-Erythrose 4-phosphate + D-Xylulose 5-phosphate. D-Fructose 6-phosphate + D-Glyceraldehyde 3-phosphate <=> D-Erythrose 4-phosphate + D-Xylulose 5-phosphate (R01067, EC 2.2.1.1). Catalysed by transketolase: GEV26_07930.
D-Glyceraldehyde 3-phosphate + Sedoheptulose 7-phosphate <=> D-Xylulose 5-phosphate + D-Ribose 5-phosphate. Sedoheptulose 7-phosphate + D-Glyceraldehyde 3-phosphate <=> D-Ribose 5-phosphate + D-Xylulose 5-phosphate (R01641, EC 2.2.1.1). Catalysed by transketolase: GEV26_07930.
D-Ribose 5-phosphate <=> 5-Phospho-alpha-D-ribose 1-diphosphate. ATP + D-Ribose 5-phosphate <=> AMP + 5-Phospho-alpha-D-ribose 1-diphosphate (R01049, EC 2.7.6.1). Catalysed by ribose-phosphate pyrophosphokinase: prs (GEV26_04695), GEV26_13885.
D-Ribose 5-phosphate <=> D-Ribulose 5-phosphate (R01056, EC 5.3.1.6). Catalysed by ribose 5-phosphate isomerase B: GEV26_05115.
D-Glyceraldehyde 3-phosphate + Sedoheptulose 7-phosphate <=> D-Erythrose 4-phosphate + D-Fructose 6-phosphate. Sedoheptulose 7-phosphate + D-Glyceraldehyde 3-phosphate <=> D-Erythrose 4-phosphate + D-Fructose 6-phosphate (R08575, EC 2.2.1.2). Catalysed by transaldolase: tal (GEV26_07925).
D-Fructose 6-phosphate <=> D-Fructose 1,6-bisphosphate. D-Fructose 1,6-bisphosphate + H2O <=> D-Fructose 6-phosphate + Orthophosphate (R00762, EC 3.1.3.11). Catalysed by fructose-1,6-bisphosphatase II: glpX (GEV26_13240).
D-Fructose 6-phosphate <=> D-Fructose 1,6-bisphosphate. Diphosphate + D-Fructose 6-phosphate <=> Orthophosphate + D-Fructose 1,6-bisphosphate (R00764, EC 2.7.1.90). Catalysed by ATP-dependent phosphofructokinase / diphosphate-dependent phosphofructokinase: GEV26_06805.
2-Oxoadipate <=> Glutaryl-CoA. 2-Oxoadipate + CoA + NAD+ <=> Glutaryl-CoA + CO2 + NADH + H+ (R01933, EC 1.2.1.-). Catalysed by dihydrolipoyl dehydrogenase: lpdA.
Glutaryl-CoA <=> Crotonoyl-CoA. Glutaryl-CoA + Electron-transferring flavoprotein <=> Crotonoyl-CoA + Reduced electron-transferring flavoprotein + CO2 (R02488, EC 1.3.8.6). Catalysed by glutaryl-CoA dehydrogenase: GEV26_09005.
Indole <=> L-Tryptophan. L-Serine + Indole <=> L-Tryptophan + H2O (R00674, EC 4.2.1.20). Catalysed by tryptophan synthase alpha chain: GEV26_07090; tryptophan synthase beta chain: trpB.
L-Arginine <=> L-Citrulline. L-Arginine + H2O <=> L-Citrulline + Ammonia (R00552, EC 3.5.3.6). Catalysed by arginine deiminase: GEV26_00570, GEV26_08475.
Propanoyl-CoA <=> (S)-Methylmalonyl-CoA. ATP + Propanoyl-CoA + HCO3- <=> ADP + Orthophosphate + (S)-Methylmalonyl-CoA (R01859, EC 6.4.1.3). Catalysed by acetyl-CoA/propionyl-CoA/long-chain acyl-CoA carboxylase, biotin carboxylase, biotin carboxyl carrier protein: GEV26_00520, GEV26_03445; propionyl-CoA/long-chain acyl-CoA carboxylase carboxyl transferase subunit: GEV26_03500; acyl-CoA carboxylase epsilon subunit: GEV26_03495.
Prephenate <=> 3-(4-Hydroxyphenyl)pyruvate. Prephenate + NAD+ <=> 3-(4-Hydroxyphenyl)pyruvate + CO2 + NADH + H+ (R01728, EC 1.3.1.12). Catalysed by prephenate dehydrogenase: GEV26_09780.
Isocitrate <=> Oxalosuccinate. Isocitrate + NADP+ <=> Oxalosuccinate + NADPH + H+ (R01899, EC 1.1.1.42). Catalysed by isocitrate dehydrogenase: GEV26_14440.
Oxalosuccinate <=> 2-Oxoglutarate. Oxalosuccinate <=> 2-Oxoglutarate + CO2 (R00268, EC 1.1.1.42). Catalysed by isocitrate dehydrogenase: GEV26_14440.
(S)-Malate <=> Fumarate. (S)-Malate <=> Fumarate + H2O (R01082, EC 4.2.1.2). Catalysed by fumarate hydratase, class II: GEV26_13285.
alpha-D-Glucose 6-phosphate <=> beta-D-Glucose 6-phosphate (R02739, EC 5.3.1.9). Catalysed by glucose-6-phosphate isomerase: GEV26_07920.
beta-D-Glucose 6-phosphate <=> D-Glucono-1,5-lactone 6-phosphate. beta-D-Glucose 6-phosphate + NADP+ <=> D-Glucono-1,5-lactone 6-phosphate + NADPH + H+ (R02736, EC 1.1.1.363, 1.1.1.49). Catalysed by glucose-6-phosphate 1-dehydrogenase: GEV26_07915, zwf (GEV26_14535), zwf (GEV26_14590).
D-Glucono-1,5-lactone 6-phosphate <=> 6-Phospho-D-gluconate. D-Glucono-1,5-lactone 6-phosphate + H2O <=> 6-Phospho-D-gluconate (R02035, EC 3.1.1.31). Catalysed by 6-phosphogluconolactonase: pgl (GEV26_07905).
6-Phospho-D-gluconate <=> D-Ribulose 5-phosphate. 6-Phospho-D-gluconate + NADP+ <=> D-Ribulose 5-phosphate + CO2 + NADPH + H+ (R01528, EC 1.1.1.44). Catalysed by 6-phosphogluconate dehydrogenase: gnd (GEV26_00245).
6-Phospho-D-gluconate <=> D-Ribulose 5-phosphate. 6-Phospho-D-gluconate + NAD+ <=> D-Ribulose 5-phosphate + CO2 + NADH + H+ (R10221, EC 1.1.1.343). Catalysed by 6-phosphogluconate dehydrogenase: gnd.
beta-D-Glucose 6-phosphate <=> D-Glucono-1,5-lactone 6-phosphate. beta-D-Glucose 6-phosphate + NAD+ <=> D-Glucono-1,5-lactone 6-phosphate + NADH + H+ (R10907, EC 1.1.1.363). Catalysed by glucose-6-phosphate 1-dehydrogenase: GEV26_07915, zwf.
alpha-D-Glucose 6-phosphate <=> beta-D-Fructose 6-phosphate (R02740, EC 5.3.1.9). Catalysed by glucose-6-phosphate isomerase: GEV26_07920.
alpha-D-Glucose 6-phosphate <=> D-Fructose 6-phosphate (R13199, EC 5.3.1.9). Catalysed by glucose-6-phosphate isomerase: GEV26_07920.
D-Glucose 6-phosphate <=> D-Glucose. ATP + D-Glucose <=> ADP + D-Glucose 6-phosphate (R00299, EC 2.7.1.2). Catalysed by glucokinase: GEV26_06780, GEV26_06785.
D-Gluconic acid <=> 6-Phospho-D-gluconate. ATP + D-Gluconic acid <=> ADP + 6-Phospho-D-gluconate (R01737, EC 2.7.1.12). Catalysed by gluconokinase: GEV26_11800.
D-Glucose 6-phosphate <=> D-Fructose 6-phosphate (R00771, EC 5.3.1.9). Catalysed by glucose-6-phosphate isomerase: GEV26_07920.
D-Glucose 6-phosphate <=> 1D-myo-Inositol 3-phosphate (R07324, EC 5.5.1.4). Catalysed by myo-inositol-1-phosphate synthase: GEV26_17725.
1D-myo-Inositol 3-phosphate <=> myo-Inositol. 1D-myo-Inositol 3-phosphate + H2O <=> myo-Inositol + Orthophosphate (R01187, EC 3.1.3.25). Catalysed by myo-inositol-1(or 4)-monophosphatase: GEV26_07385, GEV26_08005.
myo-Inositol <=> 2,4,6/3,5-Pentahydroxycyclohexanone. myo-Inositol + NAD+ <=> 2,4,6/3,5-Pentahydroxycyclohexanone + NADH + H+ (R01183, EC 1.1.1.18). Catalysed by myo-inositol 2-dehydrogenase / D-chiro-inositol 1-dehydrogenase: GEV26_05220, GEV26_05230.
Starch <=> D-Glucose 1-phosphate. Starch + Orthophosphate <=> Amylose + D-Glucose 1-phosphate (R02111, EC 2.4.1.1). Catalysed by 4-alpha-glucanotransferase: malQ (GEV26_12340).
Starch <=> Maltose + Dextrin. Starch <=> Dextrin + Maltose (R02112, EC 3.2.1.1). Catalysed by maltose alpha-D-glucosyltransferase / alpha-amylase: treS (GEV26_12295).
Maltodextrin <=> Maltose. Maltodextrin + H2O <=> Maltose (R11262, EC 3.2.1.1). Catalysed by maltose alpha-D-glucosyltransferase / alpha-amylase: treS.
alpha,alpha-Trehalose <=> D-Glucose. alpha,alpha-Trehalose + Orthophosphate <=> D-Glucose + beta-D-Glucose 1-phosphate (R02727, EC 2.4.1.64). Catalysed by alpha,alpha-trehalose phosphorylase: GEV26_00580.
L-Homoserine <=> O-Succinyl-L-homoserine. Succinyl-CoA + L-Homoserine <=> CoA + O-Succinyl-L-homoserine (R01777, EC 2.3.1.46). Catalysed by homoserine O-acetyltransferase/O-succinyltransferase: GEV26_17290.
O-Succinyl-L-homoserine <=> Succinate + L-Cystathionine. O-Succinyl-L-homoserine + L-Cysteine <=> L-Cystathionine + Succinate (R03260, EC 2.5.1.48). Catalysed by cystathionine gamma-synthase: GEV26_05975, GEV26_10620.
Succinate <=> Succinyl-CoA. ATP + Succinate + CoA <=> ADP + Orthophosphate + Succinyl-CoA (R00405, EC 6.2.1.5). Catalysed by succinyl-CoA synthetase alpha subunit: sucD (GEV26_14495); succinyl-CoA synthetase beta subunit: sucC (GEV26_14500).
Succinate <=> Fumarate. Quinone + Succinate <=> Hydroquinone + Fumarate (R02164, EC 1.3.5.1). Catalysed by succinate dehydrogenase flavoprotein subunit: sdhA (GEV26_03235); succinate dehydrogenase iron-sulfur subunit: GEV26_03240; succinate dehydrogenase cytochrome b subunit: GEV26_03230.
Succinate <=> Succinyl-CoA. Succinyl-CoA + Acetate <=> Acetyl-CoA + Succinate (R10343, EC 2.8.3.18). Catalysed by succinyl-CoA:acetate CoA-transferase: GEV26_06370.
L-Threonine <=> 2-Oxobutanoate. L-Threonine <=> 2-Oxobutanoate + Ammonia (R00996, EC 4.3.1.19). Catalysed by threonine dehydratase: ilvA, GEV26_13370.
beta-Citronellol <=> (R)-(+)-Citronellal. beta-Citronellol + NAD+ <=> (R)-(+)-Citronellal + NADH + H+ (R10125, EC 1.1.1.-). Catalysed by citronellol/citronellal dehydrogenase: GEV26_17370.
Penicillin <=> 6-Aminopenicillanate. Penicillin + H2O <=> Carboxylate + 6-Aminopenicillanate (R02170, EC 3.5.1.11). Catalysed by penicillin G amidase: GEV26_14075.
Penicillin <=> Penicilloic acid. Penicillin + H2O <=> Penicilloic acid (R06363, EC 3.5.2.6). Catalysed by beta-lactamase class A: bla (GEV26_07510).
Fe-coproporphyrin III <=> Coproporphyrin III. Fe-coproporphyrin III + 2 H+ <=> Coproporphyrin III + Fe2+ (R11329, EC 4.99.1.9). Catalysed by protoporphyrin/coproporphyrin ferrochelatase: GEV26_07380.
Aminofructose 6-phosphate <=> Iminoerythrose 4-phosphate. Aminofructose 6-phosphate + D-Ribose 5-phosphate <=> Iminoerythrose 4-phosphate + Sedoheptulose 7-phosphate (R06590, EC 2.2.1.1). Catalysed by transketolase: GEV26_07930.
AMP <=> ADP. ATP + AMP <=> 2 ADP (R00127, EC 2.7.4.3). Catalysed by adenylate kinase: GEV26_14910.
IMP <=> 1-(5'-Phosphoribosyl)-5-formamido-4-imidazolecarboxamide. IMP + H2O <=> 1-(5'-Phosphoribosyl)-5-formamido-4-imidazolecarboxamide (R01127, EC 3.5.4.10). Catalysed by phosphoribosylaminoimidazolecarboxamide formyltransferase / IMP cyclohydrolase: purH (GEV26_14475).
IMP <=> Xanthosine 5'-phosphate. IMP + NAD+ + H2O <=> Xanthosine 5'-phosphate + NADH + H+ (R01130, EC 1.1.1.205). Catalysed by IMP dehydrogenase: GEV26_14640, guaB (GEV26_14650).
Xanthosine 5'-phosphate <=> Xanthine. Xanthosine 5'-phosphate + Diphosphate <=> Xanthine + 5-Phospho-alpha-D-ribose 1-diphosphate (R02142, EC 2.4.2.8). Catalysed by hypoxanthine phosphoribosyltransferase: hpt (GEV26_16065).
Xanthosine 5'-phosphate <=> Xanthosine. Xanthosine 5'-phosphate + H2O <=> Xanthosine + Orthophosphate (R02719, EC 3.1.3.5). Catalysed by 5'-nucleotidase: GEV26_03355, GEV26_03360; 5'-nucleotidase: GEV26_14110.
Xanthosine <=> Xanthine. Xanthosine + Orthophosphate <=> Xanthine + alpha-D-Ribose 1-phosphate (R02297, EC 2.4.2.1). Catalysed by purine-nucleoside phosphorylase: GEV26_03380.
Sulfate <=> Adenylyl sulfate. ATP + Sulfate <=> Diphosphate + Adenylyl sulfate (R00529, EC 2.7.7.4). Catalysed by sulfate adenylyltransferase subunit 1: GEV26_08965; sulfate adenylyltransferase subunit 2: cysD (GEV26_08960).
L-Asparagine <=> L-Aspartate. ATP + L-Aspartate + L-Glutamine + H2O <=> AMP + Diphosphate + L-Asparagine + L-Glutamate (R00578, EC 6.3.5.4). Catalysed by asparagine synthase (glutamine-hydrolysing): GEV26_13745.
N-Acetylornithine <=> L-Ornithine. N-Acetylornithine + H2O <=> Acetate + L-Ornithine (R00669, EC 3.5.1.16). Catalysed by acetylornithine deacetylase: GEV26_17165.
Ethanol <=> Acetaldehyde. Ethanol + NAD+ <=> Acetaldehyde + NADH + H+ (R00754, EC 1.1.1.1). Catalysed by alcohol dehydrogenase, propanol-preferring: adhP (GEV26_06380).
5-Phosphoribosylamine <=> 5-Phospho-alpha-D-ribose 1-diphosphate. 5-Phosphoribosylamine + Diphosphate + L-Glutamate <=> L-Glutamine + 5-Phospho-alpha-D-ribose 1-diphosphate + H2O (R01072, EC 2.4.2.14). Catalysed by amidophosphoribosyltransferase: GEV26_02025.
L-Leucine <=> 4-Methyl-2-oxopentanoate. L-Leucine + 2-Oxoglutarate <=> 4-Methyl-2-oxopentanoate + L-Glutamate (R01090, EC 2.6.1.42). Catalysed by branched-chain amino acid aminotransferase: GEV26_10415, GEV26_11995.
Butanoyl-CoA <=> Crotonoyl-CoA. Butanoyl-CoA + FAD <=> FADH2 + Crotonoyl-CoA (R01175, EC 1.3.3.6, 1.3.8.7). Catalysed by acyl-CoA oxidase: GEV26_16325; acyl-CoA dehydrogenase: GEV26_02490, GEV26_08180, GEV26_09225, GEV26_09240, GEV26_09410, GEV26_16755, GEV26_17225.
alpha-D-Glucose <=> beta-D-Glucose (R01602, EC 5.1.3.3). Catalysed by aldose 1-epimerase: GEV26_07790, GEV26_07795.
beta-D-Glucose <=> beta-D-Glucose 6-phosphate. ATP + beta-D-Glucose <=> ADP + beta-D-Glucose 6-phosphate (R01600, EC 2.7.1.2). Catalysed by glucokinase: GEV26_06780, GEV26_06785.
Apo-[acyl-carrier protein] <=> Acyl-carrier protein. CoA + Apo-[acyl-carrier protein] <=> Adenosine 3',5'-bisphosphate + Acyl-carrier protein (R01625, EC 2.7.8.7). Catalysed by holo-[acyl-carrier protein] synthase: GEV26_05005, GEV26_14765.
alpha-D-Glucose <=> alpha-D-Glucose 6-phosphate. ATP + alpha-D-Glucose <=> ADP + alpha-D-Glucose 6-phosphate (R01786, EC 2.7.1.2). Catalysed by glucokinase: GEV26_06780, GEV26_06785.
(S)-3-Hydroxybutanoyl-CoA <=> Acetoacetyl-CoA. (S)-3-Hydroxybutanoyl-CoA + NAD+ <=> Acetoacetyl-CoA + NADH + H+ (R01975, EC 1.1.1.35). Catalysed by 3-hydroxyacyl-CoA dehydrogenase: GEV26_08925; 3-hydroxyacyl-CoA dehydrogenase / enoyl-CoA hydratase / 3-hydroxybutyryl-CoA epimerase: GEV26_17445.
N-Acetylornithine <=> N-Acetyl-L-glutamate 5-semialdehyde. N-Acetylornithine + 2-Oxoglutarate <=> N-Acetyl-L-glutamate 5-semialdehyde + L-Glutamate (R02283, EC 2.6.1.11). Catalysed by acetylornithine/N-succinyldiaminopimelate aminotransferase: GEV26_09955.
Prunasin <=> Mandelonitrile. Prunasin + H2O <=> Mandelonitrile + D-Glucose (R02558, EC 3.2.1.21). Catalysed by beta-glucosidase: GEV26_05015; beta-glucosidase: GEV26_11270.
Long-chain alcohol <=> Wax ester. Long-chain acyl-CoA + Long-chain alcohol <=> CoA + Wax ester (R13459, EC 2.3.1.75). Catalysed by wax synthase / diacylglycerol O-acyltransferase: GEV26_03660, GEV26_12790.
Prunasin <=> Amygdalin. Prunasin + D-Glucose <=> Amygdalin + H2O (R02985, EC 3.2.1.21). Catalysed by beta-glucosidase: GEV26_05015; beta-glucosidase: GEV26_11270.
(S)-3-Hydroxybutanoyl-CoA <=> Crotonoyl-CoA. (S)-3-Hydroxybutanoyl-CoA <=> Crotonoyl-CoA + H2O (R03026, EC 4.2.1.150, 4.2.1.17). Catalysed by enoyl-CoA hydratase: GEV26_02535, GEV26_04320, GEV26_12355; short-chain-enoyl-CoA hydratase: GEV26_02530; 3-hydroxyacyl-CoA dehydrogenase / enoyl-CoA hydratase / 3-hydroxybutyryl-CoA epimerase: GEV26_17445.
(S)-2-Methylbutanoyl-CoA <=> 2-Methylbut-2-enoyl-CoA. (S)-2-Methylbutanoyl-CoA + Acceptor <=> 2-Methylbut-2-enoyl-CoA + Reduced acceptor (R03172, EC 1.3.8.5, 1.3.8.7). Catalysed by acyl-CoA dehydrogenase: GEV26_02490, GEV26_08180, GEV26_09225, GEV26_09240, GEV26_09410, GEV26_16755, GEV26_17225; short-chain 2-methylacyl-CoA dehydrogenase: GEV26_03450.
Links (S)-2-Methylbutanoyl-CoA and CoA. (S)-2-Methylbutanoyl-CoA + Enzyme N6-(dihydrolipoyl)lysine <=> CoA + [Dihydrolipoyllysine-residue (2-methylpropanoyl)transferase] S-(2-methylbutanoyl)dihydrolipoyllysine (R03174, EC 2.3.1.168). Catalysed by 2-oxoisovalerate dehydrogenase E2 component (dihydrolipoyl transacylase): GEV26_16600, GEV26_16995.
5-Phosphoribosylamine <=> 5'-Phosphoribosylglycinamide. ATP + 5-Phosphoribosylamine + Glycine <=> ADP + Orthophosphate + 5'-Phosphoribosylglycinamide (R04144, EC 6.3.4.13). Catalysed by phosphoribosylamine---glycine ligase: purD (GEV26_01890).
5'-Phosphoribosylglycinamide <=> 5'-Phosphoribosyl-N-formylglycinamide. 10-Formyltetrahydrofolate + 5'-Phosphoribosylglycinamide <=> Tetrahydrofolate + 5'-Phosphoribosyl-N-formylglycinamide (R04325, EC 2.1.2.2). Catalysed by phosphoribosylglycinamide formyltransferase 1: GEV26_14480.
5'-Phosphoribosyl-N-formylglycinamide <=> 2-(Formamido)-N1-(5'-phosphoribosyl)acetamidine. ATP + 5'-Phosphoribosyl-N-formylglycinamide + L-Glutamine + H2O <=> ADP + Orthophosphate + 2-(Formamido)-N1-(5'-phosphoribosyl)acetamidine + L-Glutamate (R04463, EC 6.3.5.3). Catalysed by phosphoribosylformylglycinamidine synthase subunit PurS: purS (GEV26_01920); phosphoribosylformylglycinamidine synthase subunit PurQ / glutaminase: purQ; phosphoribosylformylglycinamidine synthase subunit PurL: purL (GEV26_01995).
2-(Formamido)-N1-(5'-phosphoribosyl)acetamidine <=> Aminoimidazole ribotide. ATP + 2-(Formamido)-N1-(5'-phosphoribosyl)acetamidine <=> ADP + Orthophosphate + Aminoimidazole ribotide (R04208, EC 6.3.3.1). Catalysed by phosphoribosylformylglycinamidine cyclo-ligase: GEV26_02030.
Aminoimidazole ribotide <=> 5-Carboxyamino-1-(5-phospho-D-ribosyl)imidazole. ATP + Aminoimidazole ribotide + HCO3- <=> ADP + Orthophosphate + 5-Carboxyamino-1-(5-phospho-D-ribosyl)imidazole (R07404, EC 6.3.4.18). Catalysed by 5-(carboxyamino)imidazole ribonucleotide synthase: GEV26_03520.
5-Carboxyamino-1-(5-phospho-D-ribosyl)imidazole <=> 1-(5-Phospho-D-ribosyl)-5-amino-4-imidazolecarboxylate (R07405, EC 5.4.99.18). Catalysed by 5-(carboxyamino)imidazole ribonucleotide mutase: purE (GEV26_03525).
1-(5-Phospho-D-ribosyl)-5-amino-4-imidazolecarboxylate <=> 1-(5'-Phosphoribosyl)-5-amino-4-(N-succinocarboxamide)-imidazole. ATP + 1-(5-Phospho-D-ribosyl)-5-amino-4-imidazolecarboxylate + L-Aspartate <=> ADP + Orthophosphate + 1-(5'-Phosphoribosyl)-5-amino-4-(N-succinocarboxamide)-imidazole (R04591, EC 6.3.2.6). Catalysed by phosphoribosylaminoimidazole-succinocarboxamide synthase: GEV26_01905.
1-(5'-Phosphoribosyl)-5-amino-4-(N-succinocarboxamide)-imidazole <=> 1-(5'-Phosphoribosyl)-5-amino-4-imidazolecarboxamide. 1-(5'-Phosphoribosyl)-5-amino-4-(N-succinocarboxamide)-imidazole <=> Fumarate + 1-(5'-Phosphoribosyl)-5-amino-4-imidazolecarboxamide (R04559, EC 4.3.2.2). Catalysed by adenylosuccinate lyase: GEV26_01895.
1-(5'-Phosphoribosyl)-5-amino-4-imidazolecarboxamide <=> 1-(5'-Phosphoribosyl)-5-formamido-4-imidazolecarboxamide. 10-Formyltetrahydrofolate + 1-(5'-Phosphoribosyl)-5-amino-4-imidazolecarboxamide <=> Tetrahydrofolate + 1-(5'-Phosphoribosyl)-5-formamido-4-imidazolecarboxamide (R04560, EC 2.1.2.3). Catalysed by phosphoribosylaminoimidazolecarboxamide formyltransferase / IMP cyclohydrolase: purH.
(2S,3S)-3-Hydroxy-2-methylbutanoyl-CoA <=> 2-Methylacetoacetyl-CoA. (2S,3S)-3-Hydroxy-2-methylbutanoyl-CoA + NAD+ <=> 2-Methylacetoacetyl-CoA + NADH + H+ (R04203, EC 1.1.1.35). Catalysed by 3-hydroxyacyl-CoA dehydrogenase: GEV26_08925; 3-hydroxyacyl-CoA dehydrogenase / enoyl-CoA hydratase / 3-hydroxybutyryl-CoA epimerase: GEV26_17445.
(2S,3S)-3-Hydroxy-2-methylbutanoyl-CoA <=> 2-Methylbut-2-enoyl-CoA. (2S,3S)-3-Hydroxy-2-methylbutanoyl-CoA <=> 2-Methylbut-2-enoyl-CoA + H2O (R04204, EC 4.2.1.17). Catalysed by enoyl-CoA hydratase: GEV26_02535, GEV26_04320, GEV26_12355; 3-hydroxyacyl-CoA dehydrogenase / enoyl-CoA hydratase / 3-hydroxybutyryl-CoA epimerase: GEV26_17445.
2-Octaprenyl-6-methoxy-1,4-benzoquinone <=> 2-Octaprenyl-3-methyl-6-methoxy-1,4-benzoquinone. 2-Octaprenyl-6-methoxy-1,4-benzoquinone + S-Adenosyl-L-methionine <=> 2-Octaprenyl-3-methyl-6-methoxy-1,4-benzoquinone + S-Adenosyl-L-homocysteine (R04990). Catalysed by demethylmenaquinone methyltransferase / 2-methoxy-6-polyprenyl-1,4-benzoquinol methylase: GEV26_15700.
Butanoyl-CoA <=> Crotonoyl-CoA. Butanoyl-CoA + NADP+ <=> Crotonoyl-CoA + NADPH + H+ (R09738, EC 1.3.1.86). Catalysed by crotonyl-CoA reductase: ccrA (GEV26_12405).
dTDP-6-deoxy-beta-L-talose <=> dTDP-L-rhamnose (R10279, EC 5.1.3.25). Catalysed by dTDP-L-rhamnose 4-epimerase: GEV26_16910.
Very-long-chain acyl-CoA <=> Very-long-chain alpha-carboxyacyl-CoA. ATP + Very-long-chain acyl-CoA + HCO3- <=> ADP + Orthophosphate + Very-long-chain alpha-carboxyacyl-CoA (R13256, EC 6.4.1.-). Catalysed by acetyl-CoA/propionyl-CoA/long-chain acyl-CoA carboxylase, biotin carboxylase, biotin carboxyl carrier protein: GEV26_00520, GEV26_03445; propionyl-CoA/long-chain acyl-CoA carboxylase carboxyl transferase subunit: GEV26_03500; acyl-CoA carboxylase epsilon subunit: GEV26_03495.
UDP-glucose <=> D-Glucose 1-phosphate. UTP + D-Glucose 1-phosphate <=> Diphosphate + UDP-glucose (R00289, EC 2.7.7.9). Catalysed by UTP--glucose-1-phosphate uridylyltransferase: GEV26_14065.
D-Fructose <=> D-Fructose 6-phosphate. ATP + D-Fructose <=> ADP + D-Fructose 6-phosphate (R00760, EC 2.7.1.4). Catalysed by fructokinase: GEV26_16845.
Sucrose <=> D-Fructose. Sucrose + H2O <=> D-Fructose + D-Glucose (R00801, EC 3.2.1.20). Catalysed by alpha-glucosidase: GEV26_05335.
UDP-glucose <=> alpha,alpha'-Trehalose 6-phosphate. UDP-glucose + alpha-D-Glucose 6-phosphate <=> UDP + alpha,alpha'-Trehalose 6-phosphate (R02737, EC 2.4.1.15). Catalysed by trehalose 6-phosphate synthase: GEV26_03095.
alpha,alpha'-Trehalose 6-phosphate <=> alpha,alpha-Trehalose. alpha,alpha'-Trehalose 6-phosphate + H2O <=> alpha,alpha-Trehalose + Orthophosphate (R02778, EC 3.1.3.12). Catalysed by trehalose 6-phosphate phosphatase: otsB (GEV26_03115).
(S)-3-Methyl-2-oxopentanoic acid + Enzyme N6-(lipoyl)lysine <=> [Dihydrolipoyllysine-residue (2-methylpropanoyl)transferase] S-(2-methylbutanoyl)dihydrolipoyllysine + CO2 (R04225, EC 1.2.4.4). Catalysed by 2-oxoisovalerate dehydrogenase E1 component subunit alpha: pdhA (GEV26_16610), pdhA (GEV26_17005); 2-oxoisovalerate dehydrogenase E1 component subunit beta: GEV26_16605, GEV26_17000.
Enzyme N6-(dihydrolipoyl)lysine + NAD+ <=> Enzyme N6-(lipoyl)lysine + NADH + H+ (R07618, EC 1.8.1.4). Catalysed by dihydrolipoyl dehydrogenase: lpdA.

This pathway is Biosynthesis of secondary metabolites - Aeromicrobium yanjiei.
KEGG pathway aef01110

Modules complete in this genome:
Valine/isoleucine biosynthesis, pyruvate => valine / 2-oxobutanoate => isoleucine (M00019)
C10-C20 isoprenoid biosynthesis, bacteria (M00364)
C10-C20 isoprenoid biosynthesis, archaea (M00365)
Histidine biosynthesis, PRPP => histidine (M00026)
Leucine biosynthesis, 2-oxoisovalerate => 2-oxoisocaproate (M00432)
Siroheme biosynthesis, glutamyl-tRNA => siroheme (M00846)
dTDP-L-Rha biosynthesis, Glc-1P => dTDP-L-Rha (M00793)
Ornithine-ammonia cycle (M00978)
